Pathway: Sulfur cycle - Bradyrhizobium sp. C-145
KEGG pathway braz01320
Organism: Bradyrhizobium sp. C-145 (Prokaryotes > Bacteria > Alphaproteobacteria > Bradyrhizobium)
Genes are placed on KEGG's reference pathway by orthology. The organism may not use every step.
Class: Pathway map

Assimilatory sulfate reduction, sulfate => H2S (module M00176, complete in this genome)
1) Sulfate => Adenylyl sulfate. ATP + Sulfate <=> Diphosphate + Adenylyl sulfate (R00529, EC 2.7.7.4). Catalysed by bifunctional enzyme CysN/CysC: cysN (LRP30_00280), cysC (LRP30_38940); sulfate adenylyltransferase subunit 2: cysD (LRP30_00285), cysD (LRP30_30355), LRP30_38935.
2) Adenylyl sulfate => 3'-Phosphoadenylyl sulfate. ATP + Adenylyl sulfate <=> ADP + 3'-Phosphoadenylyl sulfate (R00509, EC 2.7.1.25). Catalysed by bifunctional enzyme CysN/CysC: cysN, cysC.
3) 3'-Phosphoadenylyl sulfate => Sulfite. Thioredoxin + 3'-Phosphoadenylyl sulfate <=> Thioredoxin disulfide + Sulfite + Adenosine 3',5'-bisphosphate (R02021, EC 1.8.4.8). Catalysed by phosphoadenosine phosphosulfate reductase: LRP30_38910.
4) Sulfite => Hydrogen sulfide. Hydrogen sulfide + 3 NADP+ + 3 H2O <=> Sulfite + 3 NADPH + 3 H+ (R00858, EC 1.8.1.2). Catalysed by sulfite reductase (NADPH) flavoprotein alpha-component: LRP30_20425; sulfite reductase (NADPH) hemoprotein beta-component: LRP30_38920.

Further reactions
  Thiosulfate => Sulfate. Thiosulfate + 5 H2O + 8 Ferricytochrome c <=> 2 Sulfate + 8 Ferrocytochrome c + 10 H+ (R10151). Catalysed by L-cysteine S-thiosulfotransferase: soxA (LRP30_02020), soxA (LRP30_11535); L-cysteine S-thiosulfotransferase: soxX (LRP30_02035), soxX (LRP30_11550); S-sulfosulfanyl-L-cysteine sulfohydrolase: soxB (LRP30_02010); sulfane dehydrogenase subunit SoxC: soxC (LRP30_21235); sulfur-oxidizing protein SoxY: soxY (LRP30_02030), LRP30_11545, LRP30_28575; sulfur-oxidizing protein SoxZ: soxZ (LRP30_02025), soxZ (LRP30_11540); S-disulfanyl-L-cysteine oxidoreductase SoxD: LRP30_21230.
  Hydrogen sulfide => Sulfur. Hydrogen sulfide + 2 Ferricytochrome c <=> Sulfur + 2 Ferrocytochrome c + 2 H+ (R09499, EC 1.8.2.3). Catalysed by sulfide dehydrogenase [flavocytochrome c] flavoprotein chain: LRP30_11555.
  Hydrogen sulfide => L-Cysteine. O-Acetyl-L-serine + Hydrogen sulfide <=> L-Cysteine + Acetate (R00897, EC 2.5.1.47). Catalysed by cysteine synthase: LRP30_19855, cysK (LRP30_20705).

Modules complete in this genome
  Cysteine biosynthesis, serine => cysteine (M00021)
  Assimilatory sulfate reduction, sulfate => H2S (M00176)
  Sulfur oxidation, SOX system, thiosulfate => sulfate (M00595)
